gmx (ericamanga/SoybeanSeedModel), a genome-scale metabolic model of an organism or community that the file does not name: subsystems with one or two reactions
The model file names no subsystems; reactions are grouped by the subsystem or pathway that their identifiers have in BiGG, VMH, KEGG or MetaCyc, so a group may be only a fragment of its pathway.

- CELLWALL_c + 0.043 GDP_c + 0.953 UDP_c ⇌ 0.021 CPD-13118_c + 0.292 CPD-14553_c + 0.022 GDP-MANNOSE_c + 0.132 UDP-D-GALACTURONATE_c + 0.059 UDP-D-XYLOSE_c + 0.282 UDP-GLUCOSE_c + 0.055 UDP-L-RHAMNOSE_c in the cytosol. CELLWALL_c, no gene assigned.
Subsystem: Biomass Equation